One subsystem of Lactobacillus plantarum strain CGMCC 8198 (Tjmoutinho/Lactobacillus), a genome-scale metabolic model of Lactiplantibacillus plantarum: 21 reactions and 36 genes.
The model file names no subsystems; reactions are grouped by the subsystem or pathway that their identifiers have in BiGG, VMH, KEGG or MetaCyc, so a group may be only a fragment of its pathway.

1. ATP:oxaloacetate carboxy-lyase (transphosphorylating;phosphoenolpyruvate-forming), EC 4.1.1.49
   ATP + Oxaloacetate => ADP + CO2 + Phosphoenolpyruvate  (cytosol)
   Genes: 1590_._308_._peg_._2839

2. ITP:oxaloacetate carboxy-lyase (adding ITP; phosphoenolpyruvate-forming), EC 4.1.1.32
   Oxaloacetate + ITP <=> CO2 + Phosphoenolpyruvate + IDP  (cytosol)
   Genes: 1590_._308_._peg_._1160

3. ATP:pyruvate 2-O-phosphotransferase, EC 2.7.1.40
   ATP + Pyruvate <=> ADP + Phosphoenolpyruvate + H+  (cytosol)
   Genes: 1590_._308_._peg_._1421

4. 2-phospho-D-glycerate hydro-lyase (phosphoenolpyruvate-forming), EC 4.2.1.11
   2-Phospho-D-glycerate <=> H2O + Phosphoenolpyruvate  (cytosol)
   Genes: 1590_._308_._peg_._1442 or 1590_._308_._peg_._432

5. Salicin 6-phosphate glucohydrolase, EC 3.2.1.86
   H2O + Salicin-6P => beta-D-Glucose 6-phosphate + Saligenin  (cytosol)
   Genes: (1590_._308_._peg_._2253 or 1590_._308_._peg_._2254 or 1590_._308_._peg_._2485 or 1590_._308_._peg_._41 or 1590_._308_._peg_._621) or (1590_._308_._peg_._2253 or 1590_._308_._peg_._2254 or 1590_._308_._peg_._2485 or 1590_._308_._peg_._41 or 1590_._308_._peg_._621)

6. beta-D-Glucose 6-phosphate ketol-isomerase, EC 5.3.1.9
   beta-D-Glucose 6-phosphate <=> D-fructose-6-phosphate  (cytosol)
   Genes: 1590_._308_._peg_._1998

7. ATP:beta-D-glucose 6-phosphotransferase, EC 2.7.1.1, 2.7.1.2
   ATP + beta-D-Glucose <=> ADP + H+ + beta-D-Glucose 6-phosphate  (cytosol)
   Genes: 1590_._308_._peg_._136

8. alpha-D-Glucose 6-phosphate ketol-isomerase, EC 5.1.3.15, 5.3.1.9
   D-glucose-6-phosphate <=> beta-D-Glucose 6-phosphate  (cytosol)
   Genes: 1590_._308_._peg_._1998

9. D-Glyceraldehyde-3-phosphate:NAD+ oxidoreductase(phosphorylating), EC 1.2.1.12, 1.2.1.59
   NAD + Phosphate + Glyceraldehyde3-phosphate <=> NADH + H+ + 1,3-Bisphospho-D-glycerate  (cytosol)
   Genes: 1590_._308_._peg_._429

10. ATP:3-phospho-D-glycerate 1-phosphotransferase, EC 2.7.2.3
   ATP + 3-Phosphoglycerate <=> ADP + 1,3-Bisphospho-D-glycerate  (cytosol)
   Genes: 1590_._308_._peg_._430

11. GTP:oxaloacetate carboxy-lyase (adding GTP;phosphoenolpyruvate-forming), EC 4.1.1.32
   Oxaloacetate + GTP => CO2 + GDP + Phosphoenolpyruvate  (cytosol)
   Genes: 1590_._308_._peg_._1160

12. (S)-Lactate:NAD+ oxidoreductase, EC 1.1.1.27
   NAD + L-Lactate <=> NADH + Pyruvate + H+  (cytosol)
   Genes: (1590_._308_._peg_._1873 or 1590_._308_._peg_._194 or 1590_._308_._peg_._224 or 1590_._308_._peg_._2597 or 1590_._308_._peg_._779) or (1590_._308_._peg_._1873 or 1590_._308_._peg_._194 or 1590_._308_._peg_._224 or 1590_._308_._peg_._2597 or 1590_._308_._peg_._779)

13. pyruvate:thiamin diphosphate acetaldehydetransferase (decarboxylating), EC 1.2.4.1, 2.2.1.6, 4.1.1.1
   Pyruvate + TPP + H+ => CO2 + 2-Hydroxyethyl-ThPP  (cytosol)
   Genes: 1590_._308_._peg_._703 or (1590_._308_._peg_._1706 and 1590_._308_._peg_._1707)

14. 2-(alpha-Hydroxyethyl)thiamine diphosphate:lipoamide, EC 1.2.4.1
   Lipoamide + 2-Hydroxyethyl-ThPP <=> TPP + S-Acetyldihydrolipoamide  (cytosol)
   Genes: 1590_._308_._peg_._1706 and 1590_._308_._peg_._1707

15. acetyl-CoA:enzyme N6-(dihydrolipoyl)lysine S-acetyltransferase, EC 2.3.1.12
   Acetyl-CoA + Dihydrolipoamide <=> CoA + S-Acetyldihydrolipoamide  (cytosol)
   Genes: 1590_._308_._peg_._1705

16. D-glyceraldehyde-3-phosphate aldose-ketose-isomerase, EC 5.3.1.1
   Glyceraldehyde3-phosphate <=> Glycerone-phosphate  (cytosol)
   Genes: 1590_._308_._peg_._431

17. Arbutin 6-phosphate glucohydrolase, EC 3.2.1.86
   H2O + Arbutin-6P => Quinol + beta-D-Glucose 6-phosphate  (cytosol)
   Genes: (1590_._308_._peg_._2253 or 1590_._308_._peg_._2254 or 1590_._308_._peg_._2485 or 1590_._308_._peg_._41 or 1590_._308_._peg_._621) or (1590_._308_._peg_._2253 or 1590_._308_._peg_._2254 or 1590_._308_._peg_._2485 or 1590_._308_._peg_._41 or 1590_._308_._peg_._621)

18. 2-Phospho-D-glycerate 2,3-phosphomutase, EC 5.4.2.1, 5.4.2.11, 5.4.2.12
   2-Phospho-D-glycerate <=> 3-Phosphoglycerate  (cytosol)
   Genes: 1590_._308_._peg_._2628 or 1590_._308_._peg_._2648 or 1590_._308_._peg_._310

19. Ethanol:NAD+ oxidoreductase, EC 1.1.1.1, 1.1.1.71
   NAD + Ethanol <=> NADH + H+ + Acetaldehyde  (cytosol)
   Genes: (1590_._308_._peg_._1214 or 1590_._308_._peg_._2362 or 1590_._308_._peg_._2572 or 1590_._308_._peg_._2955) or (1590_._308_._peg_._1214 or 1590_._308_._peg_._2362 or 1590_._308_._peg_._2572 or 1590_._308_._peg_._2955)

20. alpha-D-Glucose 1-phosphate 1,6-phosphomutase, EC 5.4.2.2, 5.4.2.5
   Glucose-1-phosphate <=> D-glucose-6-phosphate  (cytosol)
   Genes: 1590_._308_._peg_._408 or (1590_._308_._peg_._504 or 1590_._308_._peg_._532)

21. D-glucose 1-epimerase, EC 5.1.3.3
   D-Glucose <=> beta-D-Glucose  (cytosol)
   Genes: 1590_._308_._peg_._2902 or 1590_._308_._peg_._465

Subsystem: Glycolysis / Gluconeogenesis